A KEGG organism pathway
Organism: Mycobacterium tuberculosis Haarlem (Prokaryotes > Bacteria > Actinomycetota > Mycobacterium) (part 2 of 2)
Genes are placed on KEGG's reference pathway by orthology. The organism may not use every step.

[Further reactions]
Hydrogen sulfide + O-Acetyl-L-serine <=> Acetate + L-Cysteine. O-Acetyl-L-serine + Hydrogen sulfide <=> L-Cysteine + Acetate (R00897, EC 2.5.1.47). Catalysed by cysteine synthase: TBHG_02272, TBHG_03619.
L-Serine <=> 5,10-Methylenetetrahydromethanopterin. L-Serine + 5,6,7,8-Tetrahydromethanopterin <=> 5,10-Methylenetetrahydromethanopterin + Glycine + H2O (R09099, EC 2.1.2.1). Catalysed by glycine hydroxymethyltransferase: TBHG_00070, TBHG_01077.
2-Phospho-D-glycerate <=> 3-Phospho-D-glycerate (R01518, EC 5.4.2.11). Catalysed by 2,3-bisphosphoglycerate-dependent phosphoglycerate mutase: TBHG_00487.
alpha-D-Glucose 6-phosphate <=> beta-D-Fructose 6-phosphate (R02740, EC 5.3.1.9). Catalysed by glucose-6-phosphate isomerase: TBHG_00930.
S-(Hydroxymethyl)glutathione <=> S-Formylglutathione. S-(Hydroxymethyl)glutathione + NAD+ <=> S-Formylglutathione + NADH + H+ (R06983, EC 1.1.1.284). Catalysed by S-(hydroxymethyl)glutathione dehydrogenase / alcohol dehydrogenase: TBHG_00753.
L-Aspartate 4-semialdehyde <=> (2S,4S)-4-Hydroxy-2,3,4,5-tetrahydrodipicolinate. L-Aspartate 4-semialdehyde + Pyruvate <=> (2S,4S)-4-Hydroxy-2,3,4,5-tetrahydrodipicolinate + H2O (R10147, EC 4.3.3.7). Catalysed by 4-hydroxy-tetrahydrodipicolinate synthase: TBHG_02685.
3-Hydroxypimeloyl-CoA <=> 3-Oxopimeloyl-CoA. 3-Hydroxypimeloyl-CoA + NAD+ <=> 3-Oxopimeloyl-CoA + NADH + H+ (R05305, EC 1.1.1.35). Catalysed by 3-hydroxyacyl-CoA dehydrogenase / enoyl-CoA hydratase / 3-hydroxybutyryl-CoA epimerase: TBHG_00848.
3-Oxopimeloyl-CoA <=> Glutaryl-CoA. 3-Oxopimeloyl-CoA + CoA <=> Glutaryl-CoA + Acetyl-CoA (R05586, EC 2.3.1.16). Catalysed by acetyl-CoA acyltransferase: TBHG_02722.
Urea <=> HCO3- + Ammonia. Urea + 2 H2O <=> HCO3- + 2 Ammonia (R13420, EC 3.5.1.5). Catalysed by urease subunit alpha: TBHG_01805; urease subunit beta: TBHG_01804; urease subunit gamma: TBHG_01803.
Ammonia <=> L-Glutamine. ATP + L-Glutamate + Ammonia <=> ADP + Orthophosphate + L-Glutamine (R00253, EC 6.3.1.2). Catalysed by glutamine synthetase: TBHG_01833, TBHG_02173, TBHG_02175, TBHG_02790.
Acrylic acid <=> Acrylamide. Acrylic acid + Ammonia <=> Acrylamide + H2O (R05551, EC 3.5.1.4). Catalysed by amidase: TBHG_01247, TBHG_02302, TBHG_02817, TBHG_03107, TBHG_03313.
3'-Phosphoadenylyl sulfate <=> Adenylyl sulfate. 3'-Phosphoadenylyl sulfate + H2O <=> Adenylyl sulfate + Orthophosphate (R00508, EC 3.1.3.7). Catalysed by 3'(2'), 5'-bisphosphate nucleotidase: TBHG_02086; bifunctional oligoribonuclease and PAP phosphatase NrnA: TBHG_02767.
Sulfite <=> Sulfate. Sulfite + Oxygen + H2O <=> Sulfate + Hydrogen peroxide (R00533, EC 1.8.3.1). Catalysed by sulfite oxidase: TBHG_01715.
O-Succinyl-L-homoserine + Hydrogen sulfide <=> L-Homocysteine + Succinate (R01288, EC 2.5.1.48, 2.5.1.-). Catalysed by cystathionine gamma-synthase: TBHG_01063; O-succinylhomoserine sulfhydrylase: TBHG_00384.
Hydrogen sulfide <=> Polysulfide. n Hydrogen sulfide + n Quinone <=> Polysulfide + n Hydroquinone (R10152, EC 1.8.5.4). Catalysed by sulfide:quinone oxidoreductase: TBHG_00326.
Methanethiol <=> Dimethyl sulfide. S-Adenosyl-L-methionine + Methanethiol <=> S-Adenosyl-L-homocysteine + Dimethyl sulfide (R11546, EC 2.1.1.334). Catalysed by methanethiol S-methyltransferase: TBHG_03174.
Thiosulfate <=> Sulfite. Thiosulfate + Cyanide ion <=> Sulfite + Thiocyanate (R01931, EC 2.8.1.1). Catalysed by thiosulfate/3-mercaptopyruvate sulfurtransferase: TBHG_00804, TBHG_02230, TBHG_03048, TBHG_03219.
D-Glucose 1-phosphate <=> UDP-glucose. UTP + D-Glucose 1-phosphate <=> Diphosphate + UDP-glucose (R00289, EC 2.7.7.9). Catalysed by UTP--glucose-1-phosphate uridylyltransferase: TBHG_00977.
UDP-glucose <=> UDP-glucuronate. UDP-glucose + H2O + 2 NAD+ <=> UDP-glucuronate + 2 NADH + 2 H+ (R00286, EC 1.1.1.22). Catalysed by UDPglucose 6-dehydrogenase: TBHG_00318.
O-Phospho-L-serine <=> L-Serine. O-Phospho-L-serine + H2O <=> L-Serine + Orthophosphate (R00582, EC 3.1.3.3). Catalysed by phosphoserine phosphatase: TBHG_02971.
Ethanol <=> Acetaldehyde. Ethanol + NADP+ <=> Acetaldehyde + NADPH + H+ (R00746, EC 1.1.1.2). Catalysed by alcohol dehydrogenase (NADP+): TBHG_02974.
Ethanol <=> Acetaldehyde. Ethanol + NAD+ <=> Acetaldehyde + NADH + H+ (R00754, EC 1.1.1.1). Catalysed by alcohol dehydrogenase: TBHG_01512; S-(hydroxymethyl)glutathione dehydrogenase / alcohol dehydrogenase: TBHG_00753; alcohol dehydrogenase, propanol-preferring: TBHG_01817.
D-Fructose 1-phosphate <=> Glycerone phosphate. D-Fructose 1-phosphate <=> Glycerone phosphate + D-Glyceraldehyde (R02568, EC 4.1.2.13). Catalysed by fructose-bisphosphate aldolase, class II: TBHG_00358.
beta-D-Glucose <=> beta-D-Glucose 6-phosphate. ATP + beta-D-Glucose <=> ADP + beta-D-Glucose 6-phosphate (R01600, EC 2.7.1.2). Catalysed by glucokinase: TBHG_03907.
beta-D-Glucose <=> beta-D-Glucose 6-phosphate. Polyphosphate + beta-D-Glucose <=> Polyphosphate + beta-D-Glucose 6-phosphate (R02187, EC 2.7.1.63). Catalysed by polyphosphate glucokinase: TBHG_02638.
alpha-D-Glucose <=> alpha-D-Glucose 6-phosphate. ATP + alpha-D-Glucose <=> ADP + alpha-D-Glucose 6-phosphate (R01786, EC 2.7.1.2). Catalysed by glucokinase: TBHG_03907.
alpha-D-Glucose <=> alpha-D-Glucose 6-phosphate. Polyphosphate + alpha-D-Glucose <=> Polyphosphate + alpha-D-Glucose 6-phosphate (R02189, EC 2.7.1.63). Catalysed by polyphosphate glucokinase: TBHG_02638.
D-Glucose 1-phosphate <=> alpha-D-Glucose 6-phosphate (R00959, EC 5.4.2.2). Catalysed by phosphoglucomutase: TBHG_02998.
Butanal <=> Butanoyl-CoA. Butanal + CoA + NAD+ <=> Butanoyl-CoA + NADH + H+ (R01172, EC 1.2.1.10). Catalysed by acetaldehyde dehydrogenase: TBHG_03475.
Benzoyl phosphate <=> Benzoate. Benzoyl phosphate + H2O <=> Benzoate + Orthophosphate (R01421, EC 3.6.1.7). Catalysed by acylphosphatase: TBHG_02851.
Cholesterol <=> Cholest-4-en-3-one. Cholesterol + Oxygen <=> Cholest-4-en-3-one + Hydrogen peroxide (R01459, EC 1.1.3.6). Catalysed by cholesterol oxidase: TBHG_03346.
Cholest-4-en-3-one <=> Delta4-Dafachronic acid. Cholest-4-en-3-one + 6 Reduced ferredoxin + 6 H+ + 3 Oxygen <=> Delta4-Dafachronic acid + 6 Oxidized ferredoxin + 4 H2O (R11357, EC 1.14.15.29). Catalysed by cholest-4-en-3-one 26-monooxygenase: TBHG_03485.
Delta4-Dafachronic acid <=> (25S)-3-Oxocholest-4-en-26-oyl-CoA. ATP + Delta4-Dafachronic acid + CoA <=> AMP + Diphosphate + (25S)-3-Oxocholest-4-en-26-oyl-CoA (R10770, EC 6.2.1.42). Catalysed by 3-oxocholest-4-en-26-oate---CoA ligase: TBHG_03455.
(25S)-3-Oxocholest-4-en-26-oyl-CoA <=> 3-Oxocholest-4,24-dien-26-oyl-CoA. (25S)-3-Oxocholest-4-en-26-oyl-CoA + Acceptor <=> 3-Oxocholest-4,24-dien-26-oyl-CoA + Reduced acceptor (R13463, EC 1.3.99.-). Catalysed by 3-oxocholest-4-en-26-oyl-CoA dehydrogenase alpha subunit: TBHG_03448; 3-oxocholest-4-en-26-oyl-CoA dehydrogenase beta subunit: TBHG_03449.
Cholest-4-en-3-one <=> (25R)-3-Oxocholest-4-en-26-oate. Cholest-4-en-3-one + 6 Reduced [2Fe-2S] ferredoxin + 3 Oxygen <=> (25R)-3-Oxocholest-4-en-26-oate + 6 Oxidized [2Fe-2S] ferredoxin + 4 H2O (R11361, EC 1.14.15.28). Catalysed by cholest-4-en-3-one 26-monooxygenase: TBHG_03458.
(25R)-3-Oxocholest-4-en-26-oate <=> (25R)-3-Oxocholest-4-en-26-oyl-CoA. (25R)-3-Oxocholest-4-en-26-oate + ATP + CoA <=> (25R)-3-Oxocholest-4-en-26-oyl-CoA + AMP + Diphosphate (R13461, EC 6.2.1.42). Catalysed by 3-oxocholest-4-en-26-oate---CoA ligase: TBHG_03455.
Pyridoxamine <=> Pyridoxal. Pyridoxamine + H2O + Oxygen <=> Pyridoxal + Ammonia + Hydrogen peroxide (R01710, EC 1.4.3.5). Catalysed by pyridoxamine 5'-phosphate oxidase: TBHG_02545.
Pyridoxine <=> Pyridoxal. Pyridoxine + Oxygen <=> Pyridoxal + Hydrogen peroxide (R01711, EC 1.4.3.5). Catalysed by pyridoxamine 5'-phosphate oxidase: TBHG_02545.
L-Homoserine <=> O-Phospho-L-homoserine. ATP + L-Homoserine <=> ADP + O-Phospho-L-homoserine (R01771, EC 2.7.1.39). Catalysed by homoserine kinase: TBHG_01281.
O-Phospho-L-homoserine <=> L-Threonine. O-Phospho-L-homoserine + H2O <=> L-Threonine + Orthophosphate (R01466, EC 4.2.3.1). Catalysed by threonine synthase: TBHG_01280.
L-Homoserine <=> L-Aspartate 4-semialdehyde. L-Homoserine + NAD+ <=> L-Aspartate 4-semialdehyde + NADH + H+ (R01773, EC 1.1.1.3). Catalysed by homoserine dehydrogenase: TBHG_01279.
L-Homoserine <=> L-Aspartate 4-semialdehyde. L-Homoserine + NADP+ <=> L-Aspartate 4-semialdehyde + NADPH + H+ (R01775, EC 1.1.1.3). Catalysed by homoserine dehydrogenase: TBHG_01279.
L-Homoserine <=> O-Succinyl-L-homoserine. Succinyl-CoA + L-Homoserine <=> CoA + O-Succinyl-L-homoserine (R01777, EC 2.3.1.46). Catalysed by homoserine O-acetyltransferase/O-succinyltransferase: TBHG_03280.
Androstenedione <=> Androsta-1,4-diene-3,17-dione. Androstenedione + Acceptor <=> Androsta-1,4-diene-3,17-dione + Reduced acceptor (R09884, EC 1.3.99.4). Catalysed by 3-oxosteroid 1-dehydrogenase: TBHG_03477.
Androsta-1,4-diene-3,17-dione <=> 9alpha-Hydroxyandrosta-1,4-diene-3,17-dione. Androsta-1,4-diene-3,17-dione + 2 Reduced ferredoxin + 2 H+ + Oxygen <=> 9alpha-Hydroxyandrosta-1,4-diene-3,17-dione + 2 Oxidized ferredoxin + H2O (R09860, EC 1.14.15.30). Catalysed by 3-ketosteroid 9alpha-monooxygenase subunit A: TBHG_03466; 3-ketosteroid 9alpha-monooxygenase subunit B: TBHG_03512.
3-Hydroxy-9,10-secoandrosta-1,3,5(10)-triene-9,17-dione <=> 3,4-Dihydroxy-9,10-secoandrosta-1,3,5(10)-triene-9,17-dione. 3-Hydroxy-9,10-secoandrosta-1,3,5(10)-triene-9,17-dione + Reduced FMN + Oxygen <=> 3,4-Dihydroxy-9,10-secoandrosta-1,3,5(10)-triene-9,17-dione + FMN + H2O (R09819, EC 1.14.14.12). Catalysed by 3-hydroxy-9,10-secoandrosta-1,3,5(10)-triene-9,17-dione monooxygenase: TBHG_03511.
3,4-Dihydroxy-9,10-secoandrosta-1,3,5(10)-triene-9,17-dione <=> 3-Hydroxy-5,9,17-trioxo-4,5:9,10-disecoandrosta-1(10),2-dien-4-oate. 3,4-Dihydroxy-9,10-secoandrosta-1,3,5(10)-triene-9,17-dione + Oxygen <=> 3-Hydroxy-5,9,17-trioxo-4,5:9,10-disecoandrosta-1(10),2-dien-4-oate (R04597, EC 1.13.11.25). Catalysed by 3,4-dihydroxy-9,10-secoandrosta-1,3,5(10)-triene-9,17-dione 4,5-dioxygenase: TBHG_03509.
Links 3-Hydroxy-5,9,17-trioxo-4,5:9,10-disecoandrosta-1(10),2-dien-4-oate and 3-[(3aS,4S,7aS)-7a-Methyl-1,5-dioxo-octahydro-1H-inden-4-yl]propanoate. 3-Hydroxy-5,9,17-trioxo-4,5:9,10-disecoandrosta-1(10),2-dien-4-oate + H2O <=> 3-[(3aS,4S,7aS)-7a-Methyl-1,5-dioxo-octahydro-1H-inden-4-yl]propanoate + (2Z,4Z)-2-Hydroxyhexa-2,4-dienoate (R09883, EC 3.7.1.17). Catalysed by 4,5:9,10-diseco-3-hydroxy-5,9,17-trioxoandrosta-1(10),2-diene-4-oate hydrolase: TBHG_03510.
3-[(3aS,4S,7aS)-7a-Methyl-1,5-dioxo-octahydro-1H-inden-4-yl]propanoate <=> 3-[(3aS,4S,7aS)-7a-Methyl-1,5-dioxo-octahydro-1H-inden-4-yl]propanoyl-CoA. ATP + 3-[(3aS,4S,7aS)-7a-Methyl-1,5-dioxo-octahydro-1H-inden-4-yl]propanoate + CoA <=> AMP + Diphosphate + 3-[(3aS,4S,7aS)-7a-Methyl-1,5-dioxo-octahydro-1H-inden-4-yl]propanoyl-CoA (R10769, EC 6.2.1.41). Catalysed by HIP---CoA ligase: TBHG_03501.
3-[(3aS,4S,7aS)-7a-Methyl-1,5-dioxo-octahydro-1H-inden-4-yl]propanoyl-CoA <=> 3-[(3aS,4S,5R,7aS)-5-Hydroxy-7a-methyl-1-oxooctahydro-1H-inden-4-yl]propanoyl-CoA (R13475, EC 1.1.-.-). Catalysed by hydroxylacyl dehydrogenase: TBHG_03499.
N-Succinyl-LL-2,6-diaminoheptanedioate <=> LL-2,6-Diaminoheptanedioate. N-Succinyl-LL-2,6-diaminoheptanedioate + H2O <=> Succinate + LL-2,6-Diaminoheptanedioate (R02734, EC 3.5.1.18). Catalysed by succinyl-diaminopimelate desuccinylase: TBHG_01185.
LL-2,6-Diaminoheptanedioate <=> meso-2,6-Diaminoheptanedioate (R02735, EC 5.1.1.7). Catalysed by diaminopimelate epimerase: TBHG_02659.
meso-2,6-Diaminoheptanedioate <=> L-Lysine. meso-2,6-Diaminoheptanedioate <=> L-Lysine + CO2 (R00451, EC 4.1.1.20). Catalysed by diaminopimelate decarboxylase: TBHG_01278.
L-Fuculose 1-phosphate <=> (S)-Lactaldehyde + Glycerone phosphate. L-Fuculose 1-phosphate <=> Glycerone phosphate + (S)-Lactaldehyde (R02262, EC 4.1.2.17). Catalysed by L-fuculose-phosphate aldolase: TBHG_00721.
2-Carboxy-2,5-dihydro-5-oxofuran-2-acetate <=> 2-Oxo-2,3-dihydrofuran-5-acetate. 2-Carboxy-2,5-dihydro-5-oxofuran-2-acetate <=> 2-Oxo-2,3-dihydrofuran-5-acetate + CO2 (R03470, EC 4.1.1.44). Catalysed by 4-carboxymuconolactone decarboxylase: TBHG_00763.
D-Allose 6-phosphate <=> D-Allulose 6-phosphate (R09030, EC 5.3.1.6). Catalysed by ribose 5-phosphate isomerase B: TBHG_02405.
7-Methyl-3-oxo-6-octenoyl-CoA <=> 5-Methylhex-4-enoyl-CoA + Acetyl-CoA. 7-Methyl-3-oxo-6-octenoyl-CoA + CoA <=> 5-Methylhex-4-enoyl-CoA + Acetyl-CoA (R08091, EC 2.3.1.16). Catalysed by acetyl-CoA acyltransferase: TBHG_02722.
(2E)-5-Methylhexa-2,4-dienoyl-CoA <=> 3-Hydroxy-5-methylhex-4-enoyl-CoA. (2E)-5-Methylhexa-2,4-dienoyl-CoA + H2O <=> 3-Hydroxy-5-methylhex-4-enoyl-CoA (R08093, EC 4.2.1.17). Catalysed by enoyl-CoA hydratase: TBHG_01054, TBHG_01450, TBHG_02423, TBHG_02968; 3-hydroxyacyl-CoA dehydrogenase / enoyl-CoA hydratase / 3-hydroxybutyryl-CoA epimerase: TBHG_00848.
3-Hydroxy-5-methylhex-4-enoyl-CoA <=> 5-Methyl-3-oxo-4-hexenoyl-CoA. 3-Hydroxy-5-methylhex-4-enoyl-CoA + NAD+ <=> 5-Methyl-3-oxo-4-hexenoyl-CoA + NADH + H+ (R08094, EC 1.1.1.35). Catalysed by 3-hydroxyacyl-CoA dehydrogenase / enoyl-CoA hydratase / 3-hydroxybutyryl-CoA epimerase: TBHG_00848.
5-Methyl-3-oxo-4-hexenoyl-CoA <=> 3-Methylcrotonyl-CoA. 5-Methyl-3-oxo-4-hexenoyl-CoA + CoA <=> 3-Methylcrotonyl-CoA + Acetyl-CoA (R08095, EC 2.3.1.16). Catalysed by acetyl-CoA acyltransferase: TBHG_02722.
O-Phospho-L-serine <=> 3-Phosphonooxypyruvate. O-Phospho-L-serine + 2-Oxoglutarate <=> 3-Phosphonooxypyruvate + L-Glutamate (R04173, EC 2.6.1.52). Catalysed by phosphoserine aminotransferase: TBHG_00872.
2,3,4,5-Tetrahydrodipicolinate <=> (2S,4S)-4-Hydroxy-2,3,4,5-tetrahydrodipicolinate. 2,3,4,5-Tetrahydrodipicolinate + NAD+ + H2O <=> (2S,4S)-4-Hydroxy-2,3,4,5-tetrahydrodipicolinate + NADH + H+ (R04198, EC 1.17.1.8). Catalysed by 4-hydroxy-tetrahydrodipicolinate reductase: TBHG_02705.
2,3,4,5-Tetrahydrodipicolinate <=> (2S,4S)-4-Hydroxy-2,3,4,5-tetrahydrodipicolinate. 2,3,4,5-Tetrahydrodipicolinate + NADP+ + H2O <=> (2S,4S)-4-Hydroxy-2,3,4,5-tetrahydrodipicolinate + NADPH + H+ (R04199, EC 1.17.1.8). Catalysed by 4-hydroxy-tetrahydrodipicolinate reductase: TBHG_02705.
Protoanemonin <=> cis-Acetylacrylate. Protoanemonin + H2O <=> cis-Acetylacrylate (R05510, EC 3.1.1.45). Catalysed by carboxymethylenebutenolidase: TBHG_02013, TBHG_02697.
2,3,4,5-Tetrahydrodipicolinate <=> N-Succinyl-2-L-amino-6-oxoheptanedioate. Succinyl-CoA + 2,3,4,5-Tetrahydrodipicolinate + H2O <=> CoA + N-Succinyl-2-L-amino-6-oxoheptanedioate (R04365, EC 2.3.1.117). Catalysed by 2,3,4,5-tetrahydropyridine-2,6-dicarboxylate N-succinyltransferase: TBHG_01184.
N-Succinyl-LL-2,6-diaminoheptanedioate <=> N-Succinyl-2-L-amino-6-oxoheptanedioate. N-Succinyl-LL-2,6-diaminoheptanedioate + 2-Oxoglutarate <=> N-Succinyl-2-L-amino-6-oxoheptanedioate + L-Glutamate (R04475, EC 2.6.1.17). Catalysed by acetylornithine/N-succinyldiaminopimelate aminotransferase: TBHG_01617; N-succinyldiaminopimelate aminotransferase: TBHG_00846.
cis-4-Carboxymethylenebut-2-en-4-olide <=> 2-Maleylacetate. cis-4-Carboxymethylenebut-2-en-4-olide + H2O <=> 2-Maleylacetate (R03893, EC 3.1.1.45). Catalysed by carboxymethylenebutenolidase: TBHG_02013, TBHG_02697.
1,2-Dichloroethane <=> 2-Chloroethanol. 1,2-Dichloroethane + H2O <=> 2-Chloroethanol + Hydrochloric acid (R05284, EC 3.8.1.5). Catalysed by haloalkane dehalogenase: TBHG_01789, TBHG_02234, TBHG_02515.
Chloroacetaldehyde <=> Chloroacetic acid. Chloroacetaldehyde + NAD+ + H2O <=> Chloroacetic acid + NADH + H+ (R05286, EC 1.2.1.3). Catalysed by aldehyde dehydrogenase (NAD+): TBHG_00147, TBHG_00223, TBHG_00760.
trans-1,3-Dichloropropene <=> trans-3-Chloro-2-propene-1-ol. trans-1,3-Dichloropropene + H2O <=> trans-3-Chloro-2-propene-1-ol + Hydrochloric acid (R05367, EC 3.8.1.5). Catalysed by haloalkane dehalogenase: TBHG_01789, TBHG_02234, TBHG_02515.
trans-3-Chloro-2-propene-1-ol <=> trans-3-Chloroallyl aldehyde. trans-3-Chloro-2-propene-1-ol + NAD+ <=> trans-3-Chloroallyl aldehyde + NADH + H+ (R05233, EC 1.1.1.1). Catalysed by alcohol dehydrogenase: TBHG_01512; S-(hydroxymethyl)glutathione dehydrogenase / alcohol dehydrogenase: TBHG_00753; alcohol dehydrogenase, propanol-preferring: TBHG_01817.
trans-3-Chloroallyl aldehyde <=> trans-3-Chloroacrylic acid. trans-3-Chloroallyl aldehyde + H2O <=> trans-3-Chloroacrylic acid + 2 H+ (R05237, EC 1.2.1.3). Catalysed by aldehyde dehydrogenase (NAD+): TBHG_00147, TBHG_00223, TBHG_00760.
cis-1,3-Dichloropropene <=> cis-3-Chloro-2-propene-1-ol. cis-1,3-Dichloropropene + H2O <=> cis-3-Chloro-2-propene-1-ol + Hydrochloric acid (R05368, EC 3.8.1.5). Catalysed by haloalkane dehalogenase: TBHG_01789, TBHG_02234, TBHG_02515.
cis-3-Chloro-2-propene-1-ol <=> cis-3-Chloroallyl aldehyde. cis-3-Chloro-2-propene-1-ol + NAD+ <=> cis-3-Chloroallyl aldehyde + NADH + H+ (R05234, EC 1.1.1.1). Catalysed by alcohol dehydrogenase: TBHG_01512; S-(hydroxymethyl)glutathione dehydrogenase / alcohol dehydrogenase: TBHG_00753; alcohol dehydrogenase, propanol-preferring: TBHG_01817.
cis-3-Chloroallyl aldehyde <=> cis-3-Chloroacrylic acid. cis-3-Chloroallyl aldehyde + H2O <=> cis-3-Chloroacrylic acid + 2 H+ (R05238, EC 1.2.1.3). Catalysed by aldehyde dehydrogenase (NAD+): TBHG_00147, TBHG_00223, TBHG_00760.
1,3,4,6-Tetrachloro-1,4-cyclohexadiene <=> 2,4,5-Trichloro-2,5-cyclohexadiene-1-ol. 1,3,4,6-Tetrachloro-1,4-cyclohexadiene + H2O <=> 2,4,5-Trichloro-2,5-cyclohexadiene-1-ol + Hydrochloric acid (R05369, EC 3.8.1.5). Catalysed by haloalkane dehalogenase: TBHG_01789, TBHG_02234, TBHG_02515.
2,4,5-Trichloro-2,5-cyclohexadiene-1-ol <=> 2,5-Dichloro-2,5-cyclohexadiene-1,4-diol. 2,4,5-Trichloro-2,5-cyclohexadiene-1-ol + H2O <=> 2,5-Dichloro-2,5-cyclohexadiene-1,4-diol + Hydrochloric acid (R05370, EC 3.8.1.5). Catalysed by haloalkane dehalogenase: TBHG_01789, TBHG_02234, TBHG_02515.
Hydroxylaminobenzene <=> 2-Aminophenol. 2-Aminophenol <=> Hydroxylaminobenzene (R05383, EC 5.4.4.1). Catalysed by (hydroxyamino)benzene mutase: TBHG_03008.
Benzoylacetyl-CoA <=> Benzoyl-CoA. Benzoylacetyl-CoA + CoA <=> Benzoyl-CoA + Acetyl-CoA (R05506, EC 2.3.1.16). Catalysed by acetyl-CoA acyltransferase: TBHG_02722.
Phenylpropanoate <=> cis-3-(Carboxy-ethyl)-3,5-cyclo-hexadiene-1,2-diol. Phenylpropanoate + Oxygen + NADH + H+ <=> cis-3-(Carboxy-ethyl)-3,5-cyclo-hexadiene-1,2-diol + NAD+ (R06782, EC 1.14.12.19). Catalysed by 3-phenylpropionate/trans-cinnamate dioxygenase ferredoxin reductase component: TBHG_01824.
cis-2-Chloro-4-carboxymethylenebut-2-en-1,4-olide <=> 2-Chloromaleylacetate. cis-2-Chloro-4-carboxymethylenebut-2-en-1,4-olide + H2O <=> 2-Chloromaleylacetate (R05511, EC 3.1.1.45). Catalysed by carboxymethylenebutenolidase: TBHG_02013, TBHG_02697.
trans-4-Carboxymethylenebut-2-en-4-olide <=> 2-Maleylacetate. trans-4-Carboxymethylenebut-2-en-4-olide + H2O <=> 2-Maleylacetate (R06838, EC 3.1.1.45). Catalysed by carboxymethylenebutenolidase: TBHG_02013, TBHG_02697.
(R)-Limonene <=> Limonene-1,2-epoxide. (R)-Limonene + NADH + Oxygen + H+ <=> Limonene-1,2-epoxide + NAD+ + H2O (R06398, EC 1.14.13.107). Catalysed by limonene 1,2-monooxygenase: TBHG_03556.
Limonene-1,2-epoxide <=> Limonene-1,2-diol. Limonene-1,2-epoxide + H2O <=> Limonene-1,2-diol (R05784, EC 3.3.2.8). Catalysed by limonene-1,2-epoxide hydrolase: TBHG_04092.
2,5-Dichloro-carboxymethylenebut-2-en-4-olide <=> 2,5-Dichloro-4-oxohex-2-enedioate. 2,5-Dichloro-carboxymethylenebut-2-en-4-olide + H2O <=> 2,5-Dichloro-4-oxohex-2-enedioate (R06835, EC 3.1.1.45). Catalysed by carboxymethylenebutenolidase: TBHG_02013, TBHG_02697.
1-Hydroxymethylnaphthalene <=> 1-Naphthaldehyde. 1-Hydroxymethylnaphthalene + NAD+ <=> 1-Naphthaldehyde + NADH + H+ (R06917, EC 1.1.1.1). Catalysed by alcohol dehydrogenase: TBHG_01512; S-(hydroxymethyl)glutathione dehydrogenase / alcohol dehydrogenase: TBHG_00753; alcohol dehydrogenase, propanol-preferring: TBHG_01817.
(2-Naphthyl)methanol <=> 2-Naphthaldehyde. (2-Naphthyl)methanol + NAD+ <=> 2-Naphthaldehyde + NADH + H+ (R06927, EC 1.1.1.1). Catalysed by alcohol dehydrogenase: TBHG_01512; S-(hydroxymethyl)glutathione dehydrogenase / alcohol dehydrogenase: TBHG_00753; alcohol dehydrogenase, propanol-preferring: TBHG_01817.
2-Phenylacetamide <=> Phenylacetic acid. 2-Phenylacetamide + H2O <=> Phenylacetic acid + Ammonia (R02540, EC 3.5.1.4). Catalysed by amidase: TBHG_01247, TBHG_02302, TBHG_02817, TBHG_03107, TBHG_03313.
beta-1,2,3,4,5,6-Hexachlorocyclohexane <=> beta-2,3,4,5,6-Pentachlorocyclohexanol. beta-1,2,3,4,5,6-Hexachlorocyclohexane + H2O <=> beta-2,3,4,5,6-Pentachlorocyclohexanol + Hydrochloric acid (R07669, EC 3.8.1.5). Catalysed by haloalkane dehalogenase: TBHG_01789, TBHG_02234, TBHG_02515.
beta-2,3,4,5,6-Pentachlorocyclohexanol <=> beta-2,3,5,6-Tetrachloro-1,4-cyclohexanediol. beta-2,3,4,5,6-Pentachlorocyclohexanol + H2O <=> beta-2,3,5,6-Tetrachloro-1,4-cyclohexanediol + Hydrochloric acid (R07670, EC 3.8.1.5). Catalysed by haloalkane dehalogenase: TBHG_01789, TBHG_02234, TBHG_02515.
Thiobenzamide <=> Thiobenzamide S-oxide. Thiobenzamide + Oxygen + NADPH + H+ <=> Thiobenzamide S-oxide + NADP+ + H2O (R07836, EC 1.14.13.-). Catalysed by monooxygenase: TBHG_03013, TBHG_03793.
Thiobenzamide S-oxide <=> Thiobenzamide S,S-dioxide. Thiobenzamide S-oxide + NADPH + H+ + Oxygen <=> Thiobenzamide S,S-dioxide + NADP+ + H2O (R07837, EC 1.14.13.-). Catalysed by monooxygenase: TBHG_03013, TBHG_03793.
Benzamide <=> Benzoate. Benzamide + H2O <=> Benzoate + Ammonia (R05590, EC 3.5.1.4). Catalysed by amidase: TBHG_01247, TBHG_02302, TBHG_02817, TBHG_03107, TBHG_03313.
2,4-Diamino-6-nitrotoluene <=> 4-Acetamido-2-amino-6-nitrotoluene. 2,4-Diamino-6-nitrotoluene + Acetyl-CoA <=> 4-Acetamido-2-amino-6-nitrotoluene + CoA (R08036, EC 2.3.1.5). Catalysed by arylamine N-acetyltransferase: TBHG_04161.
Links (R)-(+)-Citronellal and Citronellate. (R)-(+)-Citronellal + NAD+ + H2O <=> Citronellate + NADH + H+ (R08087, EC 1.2.1.-). Catalysed by citronellol/citronellal dehydrogenase: TBHG_03159.
Links (S)-(-)-Citronellal and Citronellate. (S)-(-)-Citronellal + NAD+ + H2O <=> Citronellate + NADH + H+ (R08096, EC 1.2.1.-). Catalysed by citronellol/citronellal dehydrogenase: TBHG_03159.
5-Fluoromuconolactone <=> 2-Maleylacetate. 5-Fluoromuconolactone + H2O <=> 2-Maleylacetate + Hydrofluoric acid (R08120, EC 3.1.1.45). Catalysed by carboxymethylenebutenolidase: TBHG_02013, TBHG_02697.
4-Fluoromuconolactone <=> 2-Maleylacetate. 4-Fluoromuconolactone + H2O <=> 2-Maleylacetate + Hydrofluoric acid (R08121, EC 3.1.1.45). Catalysed by carboxymethylenebutenolidase: TBHG_02013, TBHG_02697.
2,3,5-Trichlorodienelactone <=> 2,3,5-Trichloromaleylacetate. 2,3,5-Trichlorodienelactone + H2O <=> 2,3,5-Trichloromaleylacetate (R09136, EC 3.1.1.45). Catalysed by carboxymethylenebutenolidase: TBHG_02013, TBHG_02697.
3-Chloro-2-methyldienelactone <=> 3-Chloro-2-methylmaleylacetate. 3-Chloro-2-methyldienelactone + H2O <=> 3-Chloro-2-methylmaleylacetate (R09220, EC 3.1.1.45). Catalysed by carboxymethylenebutenolidase: TBHG_02013, TBHG_02697.
2-Chloro-5-methyl-cis-dienelactone <=> 2-Chloro-5-methylmaleylacetate. 2-Chloro-5-methyl-cis-dienelactone + H2O <=> 2-Chloro-5-methylmaleylacetate (R09222, EC 3.1.1.45). Catalysed by carboxymethylenebutenolidase: TBHG_02013, TBHG_02697.
(S)-Limonene <=> (4S)-Limonene-1,2-epoxide. (S)-Limonene + NADH + H+ + Oxygen <=> (4S)-Limonene-1,2-epoxide + NAD+ + H2O (R09385, EC 1.14.13.107). Catalysed by limonene 1,2-monooxygenase: TBHG_03556.
(4S)-Limonene-1,2-epoxide <=> (1R,2R,4S)-Limonene-1,2-diol. (4S)-Limonene-1,2-epoxide + H2O <=> (1R,2R,4S)-Limonene-1,2-diol (R09387, EC 3.3.2.8). Catalysed by limonene-1,2-epoxide hydrolase: TBHG_04092.
(S)-Limonene <=> (4S)-Limonene-1,2-epoxide. (S)-Limonene + NADPH + Oxygen + H+ <=> (4S)-Limonene-1,2-epoxide + NADP+ + H2O (R09389, EC 1.14.13.107). Catalysed by limonene 1,2-monooxygenase: TBHG_03556.
(R)-Limonene <=> Limonene-1,2-epoxide. (R)-Limonene + NADPH + Oxygen + H+ <=> Limonene-1,2-epoxide + NADP+ + H2O (R09393, EC 1.14.13.107). Catalysed by limonene 1,2-monooxygenase: TBHG_03556.
Cholesterol <=> Cholest-4-en-3-one. Cholesterol + NAD+ <=> Cholest-4-en-3-one + NADH + H+ (R09920, EC 1.1.1.145, 5.3.3.1). Catalysed by 3beta-hydroxy-Delta5-steroid dehydrogenase / steroid Delta-isomerase: TBHG_01091.
5-Androstene-3,17-dione <=> Androstenedione (R09955, EC 5.3.3.1). Catalysed by steroid Delta-isomerase: TBHG_00752.
Links beta-Citronellol and (R)-(+)-Citronellal. beta-Citronellol + NAD+ <=> (R)-(+)-Citronellal + NADH + H+ (R10125, EC 1.1.1.-). Catalysed by citronellol/citronellal dehydrogenase: TBHG_03159.
Links (-)-Citronellol and (S)-(-)-Citronellal. (-)-Citronellol + NAD+ <=> (S)-(-)-Citronellal + NADH + H+ (R10126, EC 1.1.1.-). Catalysed by citronellol/citronellal dehydrogenase: TBHG_03159.
3,24-Dioxocholest-4-en-26-oyl-CoA <=> 3-Oxochol-4-en-24-oyl-CoA. 3,24-Dioxocholest-4-en-26-oyl-CoA + CoA <=> 3-Oxochol-4-en-24-oyl-CoA + Propanoyl-CoA (R13467, EC 2.3.1.16). Catalysed by acetyl-CoA acyltransferase: TBHG_02722.
3-Oxochol-4-en-24-oyl-CoA <=> 3-Oxochol-4,22-dien-24-oyl-CoA. 3-Oxochol-4-en-24-oyl-CoA + Acceptor <=> 3-Oxochol-4,22-dien-24-oyl-CoA + Reduced acceptor (R13468, EC 1.3.99.-). Catalysed by 3-oxochol-4-en-24-oyl-CoA dehydrogenase: TBHG_03514.
3,22-Dioxochol-4-en-24-oyl-CoA <=> 3-Oxopregnene-20-carboxyl-CoA. 3,22-Dioxochol-4-en-24-oyl-CoA + CoA <=> 3-Oxopregnene-20-carboxyl-CoA + Acetyl-CoA (R13471, EC 2.3.1.16). Catalysed by acetyl-CoA acyltransferase: TBHG_02722.
3-Oxo-4,17-pregnadiene-20-carboxyl-CoA <=> 17-Hydroxy-3-oxo-4-pregnene-20-carboxyl-CoA. 3-Oxo-4,17-pregnadiene-20-carboxyl-CoA + H2O <=> 17-Hydroxy-3-oxo-4-pregnene-20-carboxyl-CoA (R13473, EC 4.2.1.-). Catalysed by 3-oxo-4,17-pregnadiene-20-carboxyl-CoA hydratase alpha subunit: TBHG_03482; 3-oxo-4,17-pregnadiene-20-carboxyl-CoA hydratase beta subunit: TBHG_03481.
17-Hydroxy-3-oxo-4-pregnene-20-carboxyl-CoA <=> Androstenedione. 17-Hydroxy-3-oxo-4-pregnene-20-carboxyl-CoA <=> Androstenedione + Propanoyl-CoA (R13474, EC 4.1.3.-). Catalysed by 17-hydroxy-3-oxo-4-pregnene-20-carboxyl-CoA lyase: TBHG_03480.
(2E)-3-[(3aS,4S,5R,7aS)-5-Hydroxy-7a-methyl-1-oxooctahydro-1H-inden-4-yl]prop-2-enoyl-CoA <=> 3-[(3aS,4S,5R,7aS)-5-Hydroxy-7a-methyl-1-oxooctahydro-1H-inden-4-yl]-3-hydroxypropanoyl-CoA. (2E)-3-[(3aS,4S,5R,7aS)-5-Hydroxy-7a-methyl-1-oxooctahydro-1H-inden-4-yl]prop-2-enoyl-CoA + H2O <=> 3-[(3aS,4S,5R,7aS)-5-Hydroxy-7a-methyl-1-oxooctahydro-1H-inden-4-yl]-3-hydroxypropanoyl-CoA (R13477, EC 4.2.1.-). Catalysed by enoyl-CoA hydratase: TBHG_00130.
3-[(3aS,4S,5R,7aS)-5-Hydroxy-7a-methyl-1-oxooctahydro-1H-inden-4-yl]-3-oxopropanoyl-CoA <=> (3aS,4S,5R,7aS)-5-Hydroxy-7a-methyl-1-oxooctahydro-1H-indene-4-carboxyl-CoA + Acetyl-CoA. 3-[(3aS,4S,5R,7aS)-5-Hydroxy-7a-methyl-1-oxooctahydro-1H-inden-4-yl]-3-oxopropanoyl-CoA + CoA <=> (3aS,4S,5R,7aS)-5-Hydroxy-7a-methyl-1-oxooctahydro-1H-indene-4-carboxyl-CoA + Acetyl-CoA (R13479, EC 2.3.1.16). Catalysed by acetyl-CoA acyltransferase: TBHG_02722.
(3aS,4S,5R,7aS)-5-Hydroxy-7a-methyl-1-oxooctahydro-1H-indene-4-carboxyl-CoA <=> (7aS)-7a-Methyl-1,5-dioxo-2,3,5,6,7,7a-hexahydro-1H-indene-4-carboxyl-CoA (R13480). Catalysed by hydroxylacyl dehydrogenase: TBHG_03499; acyl-CoA dehydrogenase: TBHG_03493.
(3R)-2-(2-carboxyethyl)-3-methyl-6-oxocyclohex-1-ene-1-carboxyl-CoA <=> 9-Carboxy-6-methyl-3,7-dioxononanoyl-CoA. (3R)-2-(2-carboxyethyl)-3-methyl-6-oxocyclohex-1-ene-1-carboxyl-CoA + H2O <=> 9-Carboxy-6-methyl-3,7-dioxononanoyl-CoA (R13482, EC 4.1.-.-). Catalysed by COCHEA-CoA hydrolase alpha subunit: TBHG_03491; COCHEA-CoA hydrolase beta subunit: TBHG_03492.
9-Carboxy-6-methyl-3,7-dioxononanoyl-CoA <=> 7-Carboxy-4-methyl-5-oxoheptanoyl-CoA. 9-Carboxy-6-methyl-3,7-dioxononanoyl-CoA + CoA <=> 7-Carboxy-4-methyl-5-oxoheptanoyl-CoA + Acetyl-CoA (R13483, EC 2.3.1.16). Catalysed by acetyl-CoA acyltransferase: TBHG_02722.

[Other genes on the map]
TBHG_03484: acyl-CoA dehydrogenase FadE28 [K22821; EC 1.3.99.-]
TBHG_03483: acyl-CoA dehydrogenase FadE29 [K22822; EC 1.3.99.-]
TBHG_03504: 5OH-HIP-CoA dehydrogenase [K28221; EC 1.3.99.-]
TBHG_03488: 3-hydroxyl acyl-CoA dehydrogenase [K28225; EC 1.1.-.-]
TBHG_03490: HIEC-CoA hydrolase [K28227; EC 4.1.-.-]
TBHG_03502: acyl-CoA dehydrogenase [K28230; EC 1.3.99.-]
TBHG_01892: enoyl-CoA hydratase [K28232; EC 4.2.1.-]

Name of this pathway: Microbial metabolism in diverse environments - Mycobacterium tuberculosis Haarlem
KEGG pathway mtul01120

[Modules complete in this genome]
Pentose phosphate pathway (Pentose phosphate cycle) (M00004)
Pentose phosphate pathway, oxidative phase, glucose-6P => ribulose-5P (M00006)
Pentose phosphate pathway, non-oxidative phase, fructose-6P => ribose-5P (M00007)
Assimilatory sulfate reduction, sulfate => H2S (M00176)
Dissimilatory nitrate reduction, nitrate => ammonia (M00530)
Phosphate acetyltransferase-acetate kinase pathway, acetyl-CoA => acetate (M00579)
Methylcitrate cycle (M00982)
